# Glycine, serine and threonine metabolism - Streptomyces sp. VB1
KEGG pathway stvb00260
Organism: Streptomyces sp. VB1 (Prokaryotes > Bacteria > Actinomycetota > Streptomyces)
Projected from a reference pathway through KEGG orthologs, so not all of it need apply to this organism.
Only part of this genome's gene assignments is listed here.
Class: Metabolism > Amino acid metabolism

Serine is derived from 3-phospho-D-glycerate, an intermediate of glycolysis, and glycine is derived from serine. Threonine is an essential amino acid, which animals cannot synthesize. In bacteria and plants, threonine is derived from aspartate.

## Ectoine biosynthesis, aspartate => ectoine (module M00033, complete in this genome)
1. L-Aspartate => 4-Phospho-L-aspartate. ATP + L-Aspartate <=> ADP + 4-Phospho-L-aspartate (R00480, EC 2.7.2.4). Catalysed by aspartate kinase: OH133_17675.
2. 4-Phospho-L-aspartate => L-Aspartate 4-semialdehyde. Reaction R02291.
3. L-Aspartate 4-semialdehyde => L-2,4-Diaminobutanoate. Reaction R06977.
4. L-2,4-Diaminobutanoate => N(gamma)-Acetyldiaminobutyrate. L-2,4-Diaminobutanoate + Acetyl-CoA <=> N(gamma)-Acetyldiaminobutyrate + CoA (R06978, EC 2.3.1.178). Catalysed by L-2,4-diaminobutyric acid acetyltransferase: ectA (OH133_30170).
5. N(gamma)-Acetyldiaminobutyrate => Ectoine. N(gamma)-Acetyldiaminobutyrate <=> H2O + Ectoine (R06979, EC 4.2.1.108). Catalysed by L-ectoine synthase: OH133_30160.

## Glycine cleavage system (module M00621, complete in this genome)
1. Glycine + Lipoylprotein <=> [Protein]-S8-aminomethyldihydrolipoyllysine + CO2 (R03425, EC 1.4.4.2). Catalysed by glycine cleavage system P protein (glycine dehydrogenase): gcvP (OH133_33315).
2. [Protein]-S8-aminomethyldihydrolipoyllysine + Tetrahydrofolate <=> Dihydrolipoylprotein + 5,10-Methylenetetrahydrofolate + Ammonia (R04125, EC 2.1.2.10). Catalysed by glycine cleavage system T protein (aminomethyltransferase): gcvT (OH133_10725).
3. Dihydrolipoylprotein => Lipoylprotein. Dihydrolipoylprotein + NAD+ <=> Lipoylprotein + NADH + H+ (R03815, EC 1.8.1.4). Catalysed by dihydrolipoyl dehydrogenase: lpdA (OH133_06205), lpdA (OH133_28600).
4. From the substrate of step 2: Glycine + Tetrahydrofolate => Ammonia + 5,10-Methylenetetrahydrofolate. Glycine + Tetrahydrofolate + NAD+ <=> 5,10-Methylenetetrahydrofolate + Ammonia + CO2 + NADH + H+ (R01221, EC 1.4.1.27). Catalysed by glycine cleavage system P protein (glycine dehydrogenase): gcvP; dihydrolipoyl dehydrogenase: lpdA; glycine cleavage system T protein (aminomethyltransferase): gcvT; glycine cleavage system H protein: gcvH (OH133_10730).

## Serine biosynthesis, glycerate-3P => serine (module M00020, partly present)
1. 3-Phospho-D-glycerate <=> 3-Phosphonooxypyruvate. Reaction R01513.
2. 3-Phosphonooxypyruvate <=> O-Phospho-L-serine. O-Phospho-L-serine + 2-Oxoglutarate <=> 3-Phosphonooxypyruvate + L-Glutamate (R04173, EC 2.6.1.52). Catalysed by phosphoserine aminotransferase: serC (OH133_16345).
3. O-Phospho-L-serine => L-Serine. O-Phospho-L-serine + H2O <=> L-Serine + Orthophosphate (R00582, EC 3.1.3.3). Catalysed by phosphoserine phosphatase: serB (OH133_30430).

## Further reactions
- L-Homoserine => O-Phospho-L-homoserine. ATP + L-Homoserine <=> ADP + O-Phospho-L-homoserine (R01771, EC 2.7.1.39). Catalysed by homoserine kinase: thrB (OH133_11585).
- Glycine <=> L-Serine. 5,10-Methylenetetrahydrofolate + Glycine + H2O <=> Tetrahydrofolate + L-Serine (R00945, EC 2.1.2.1). Catalysed by glycine hydroxymethyltransferase: OH133_11540.
- L-Threonine => L-2-Amino-3-oxobutanoic acid. L-Threonine + NAD+ <=> L-2-Amino-3-oxobutanoic acid + NADH + H+ (R01465, EC 1.1.1.103). Catalysed by threonine 3-dehydrogenase: tdh (OH133_06290).
- L-Serine => Phosphatidylserine. CDP-diacylglycerol + L-Serine <=> CMP + Phosphatidylserine (R01800, EC 2.7.8.8). Catalysed by CDP-diacylglycerol---serine O-phosphatidyltransferase: pssA (OH133_04990).
- L-Serine => L-Tryptophan. L-Serine + Indoleglycerol phosphate <=> L-Tryptophan + D-Glyceraldehyde 3-phosphate + H2O (R02722, EC 4.2.1.20). Catalysed by tryptophan synthase alpha chain: trpA (OH133_05400), trpA (OH133_08140), trpA (OH133_29330).
- D-Glycerate => 2-Phospho-D-glycerate. D-Glycerate + ATP <=> 2-Phospho-D-glycerate + ADP (R08572, EC 2.7.1.165). Catalysed by glycerate 2-kinase: OH133_27395.

## Modules complete in this genome
- Ectoine biosynthesis, aspartate => ectoine (M00033)
- Glycine cleavage system (M00621)
